# Cardiolipin Biosynthesis CL(14:0/18:1(11Z)/18:3(9Z,12Z,15Z)/20:5(5Z,8Z,11Z,14Z,17Z)) (SMP0083168, PW084186)

Organism: Caenorhabditis elegans
Category: Metabolic

## Summary
Cardiolipin (CL) is an important component of the inner mitochondrial membrane where it constitutes about 20% of the total lipid composition. It is essential for the optimal function of numerous enzymes that are involved in mitochondrial energy metabolism (Wikipedia). Cardiolipin biosynthesis occurs mainly in the mitochondria, but there also exists an alternative synthesis route for CDP-diacylglycerol that takes place in the endoplasmic reticulum. This second route may supplement this pathway. All membrane-localized enzymes are coloured dark green in the image. First, dihydroxyacetone phosphate (or glycerone phosphate) from glycolysis is used by the cytosolic enzyme glycerol-3-phosphate dehydrogenase [NAD(+)] to synthesize sn-glycerol 3-phosphate. Second, the mitochondrial outer membrane enzyme glycerol-3-phosphate acyltransferase esterifies an acyl-group to the sn-1 position of sn-glycerol 3-phosphate to form 1-acyl-sn-glycerol 3-phosphate (lysophosphatidic acid or LPA). Third, the enzyme 1-acyl-sn-glycerol-3-phosphate acyltransferase converts LPA into phosphatidic acid (PA or 1,2-diacyl-sn-glycerol 3-phosphate) by esterifying an acyl-group to the sn-2 position of the glycerol backbone. PA is then transferred to the inner mitochondrial membrane to continue cardiolipin synthesis. Fourth, magnesium-dependent phosphatidate cytidylyltransferase catalyzes the conversion of PA into CDP-diacylglycerol. Fifth, CDP-diacylglycerol--glycerol-3-phosphate 3-phosphatidyltransferase synthesizes phosphatidylglycerophosphate (PGP). Sixth, phosphatidylglycerophosphatase and protein-tyrosine phosphatase dephosphorylates PGP to form phosphatidylglycerol (PG). Last, cardiolipin synthase catalyzes the synthesis of cardiolipin by transferring a phosphatidyl group from a second CDP-diacylglycerol to PG.

## Proteins
Probable glycerol-3-phosphate dehydrogenase 2 (gpdh-2, P34517); Probable cardiolipin synthase (CMP-forming) (crls-1, O01916); Uncharacterized protein (F13D11.3, Q19388); CDP-diacylglycerol--glycerol-3-phosphate 3-phosphatidyltransferase (pgs-1, Q9BL79); Phosphatidate cytidylyltransferase (cdgs-1, P53439); Putative 1-acyl-sn-glycerol-3-phosphate acyltransferase acl-1 (acl-1, Q93841); Probable glycerol-3-phosphate acyltransferase, mitochondrial (acl-6, Q22949)

## Metabolites
CDP-DG(14:0/18:1(11Z)); CDP-DG(18:3(9Z,12Z,15Z)/20:5(5Z,8Z,11Z,14Z,17Z)); CL(14:0/18:1(11Z)/18:3(9Z,12Z,15Z)/20:5(5Z,8Z,11Z,14Z,17Z)); Coenzyme A; Cytidine monophosphate; Cytidine triphosphate; Dihydroxyacetone phosphate; Glycerol 3-phosphate; Hydrogen Ion; LPA(14:0/0:0); NAD; NADH; PA(14:0/18:1(11Z)); PG(14:0/18:1(11Z)); PGP(14:0/18:1(11Z)); Phosphate; Pyrophosphate; Tetradecanoyl-CoA; Water; cis-Vaccenoyl-CoA

## Reactions and transport
1. NADH + Dihydroxyacetone phosphate + Hydrogen Ion => NAD + Glycerol 3-phosphate; enzyme: Glycerol-3-phosphate dehydrogenase [NAD(+)], cytoplasmic (gpdh-2)
2. Tetradecanoyl-CoA + Glycerol 3-phosphate => Coenzyme A + LPA(14:0/0:0); enzyme: Probable glycerol-3-phosphate acyltransferase, mitochondrial (acl-6)
3. LPA(14:0/0:0) + cis-Vaccenoyl-CoA => Coenzyme A + PA(14:0/18:1(11Z)); enzyme: Putative 1-acyl-sn-glycerol-3-phosphate acyltransferase acl-1 (acl-1)
4. Transport: PA(14:0/18:1(11Z)) [Mitochondrial Outer Membrane] => PA(14:0/18:1(11Z)) [Mitochondrial Inner Membrane]
5. Cytidine triphosphate + PA(14:0/18:1(11Z)) => CDP-DG(14:0/18:1(11Z)) + Pyrophosphate; enzyme: Phosphatidate cytidylyltransferase (cdgs-1); EC 2.7.7.41
6. CDP-DG(14:0/18:1(11Z)) + Glycerol 3-phosphate => Cytidine monophosphate + PGP(14:0/18:1(11Z)); enzyme: CDP-diacylglycerol--glycerol-3-phosphate 3-phosphatidyltransferase (pgs-1); EC 2.7.8.5
7. Water + PGP(14:0/18:1(11Z)) => Phosphate + PG(14:0/18:1(11Z)); enzyme: Uncharacterized protein (F13D11.3)
8. CDP-DG(18:3(9Z,12Z,15Z)/20:5(5Z,8Z,11Z,14Z,17Z)) + PG(14:0/18:1(11Z)) => Cytidine monophosphate + CL(14:0/18:1(11Z)/18:3(9Z,12Z,15Z)/20:5(5Z,8Z,11Z,14Z,17Z)); enzyme: Probable cardiolipin synthase (CMP-forming) (crls-1)

## Linked pathways
Glycolysis via Dihydroxyacetone phosphate